One subsystem of agita_genomic (mishakula-group/Dechloromonas_agitata_GSM), a genome-scale metabolic model of an organism or community that the file does not name: 4 reactions and 2 genes.
The model file names no subsystems; reactions are grouped by the subsystem or pathway that their identifiers have in BiGG, VMH, KEGG or MetaCyc, so a group may be only a fragment of its pathway.

- (6Z,9Z,12Z,15Z,18Z,21Z)-3-Hydroxytetracosahexa-6,9,12,15,18,21- enoyl-CoA0 [agitata_c] + NAD0 [agitata_c] + 0.01 agitata_rxn07726_agitata_c0_agitata_c upper bound [fraction_reaction] ⇌ (6Z,9Z,12Z,15Z,18Z,21Z)-3-Oxotetracosahexa-6,9,12,15,18,21-enoyl-CoA0 [agitata_c] + H+0 [agitata_c] + NADH0 [agitata_c] + 0.01 agitata_rxn07726_agitata_c0_agitata_c lower bound [fraction_reaction]. R07936 (EC 1.1.1.35, 1.1.1.211), encoded by agitata_NZ_KI912532_1_2270363_2272231.
- Acetyl-CoA0 [agitata_c] + (4Z,7Z,10Z,13Z,16Z,19Z)-Docosahexaenoyl-CoA0 [agitata_c] + 0.01 agitata_rxn07727_agitata_c0_agitata_c upper bound [fraction_reaction] ⇌ CoA0 [agitata_c] + (6Z,9Z,12Z,15Z,18Z,21Z)-3-Oxotetracosahexa-6,9,12,15,18,21-enoyl-CoA0 [agitata_c] + 0.01 agitata_rxn07727_agitata_c0_agitata_c lower bound [fraction_reaction]. R07937 (EC 2.3.1.16), encoded by agitata_NZ_KI912532_1_2268105_2269373.
- Acetyl-CoA0 [agitata_c] + (4Z,7Z,10Z,13Z,16Z)-Docosapentaenoyl-CoA0 [agitata_c] + 0.01 agitata_rxn07743_agitata_c0_agitata_c upper bound [fraction_reaction] ⇌ CoA0 [agitata_c] + (6Z,9Z,12Z,15Z,18Z)-3-Oxotetracosapenta-6,9,12,15,18-enoyl-CoA0 [agitata_c] + 0.01 agitata_rxn07743_agitata_c0_agitata_c lower bound [fraction_reaction]. R07953 (EC 2.3.1.16), encoded by agitata_NZ_KI912532_1_2268105_2269373.
- (6Z,9Z,12Z,15Z,18Z)-3-Hydroxytetracosapenta-6,9,12,15,18-enoyl-CoA0 [agitata_c] + NAD0 [agitata_c] + 0.01 agitata_rxn07742_agitata_c0_agitata_c upper bound [fraction_reaction] ⇌ (6Z,9Z,12Z,15Z,18Z)-3-Oxotetracosapenta-6,9,12,15,18-enoyl-CoA0 [agitata_c] + H+0 [agitata_c] + NADH0 [agitata_c] + 0.01 agitata_rxn07742_agitata_c0_agitata_c lower bound [fraction_reaction]. R07952 (EC 1.1.1.35, 1.1.1.211), encoded by agitata_NZ_KI912532_1_2270363_2272231.

Subsystem: Biosynthesis of unsaturated fatty acids